A KEGG organism pathway
Organism: Halomonas sp. KO116 (Prokaryotes > Bacteria > other Gammaproteobacteria > Halomonas)
The steps and any description are KEGG's general ones. This genome's genes are matched to them by orthology.

## Reaction sequence 1 (genes listed for only part of it)
1) D-Glyceraldehyde 3-phosphate + Pyruvate <=> 1-Deoxy-D-xylulose 5-phosphate. Pyruvate + D-Glyceraldehyde 3-phosphate <=> 1-Deoxy-D-xylulose 5-phosphate + CO2 (R05636, EC 2.2.1.7). Catalysed by 1-deoxy-D-xylulose-5-phosphate synthase: KO116_00336.
2) 1-Deoxy-D-xylulose 5-phosphate => 2-C-Methyl-D-erythritol 4-phosphate. 2-C-Methyl-D-erythritol 4-phosphate + NADP+ <=> 1-Deoxy-D-xylulose 5-phosphate + NADPH + H+ (R05688, EC 1.1.1.267). Catalysed by 1-deoxy-D-xylulose-5-phosphate reductoisomerase: KO116_03786.
3) 2-C-Methyl-D-erythritol 4-phosphate => 4-(Cytidine 5'-diphospho)-2-C-methyl-D-erythritol. 2-C-Methyl-D-erythritol 4-phosphate + CTP <=> 4-(Cytidine 5'-diphospho)-2-C-methyl-D-erythritol + Diphosphate (R05633, EC 2.7.7.60). Catalysed by 2-C-methyl-D-erythritol 4-phosphate cytidylyltransferase: KO116_01244.
4) 4-(Cytidine 5'-diphospho)-2-C-methyl-D-erythritol => 2-Phospho-4-(cytidine 5'-diphospho)-2-C-methyl-D-erythritol. 4-(Cytidine 5'-diphospho)-2-C-methyl-D-erythritol + ATP <=> 2-Phospho-4-(cytidine 5'-diphospho)-2-C-methyl-D-erythritol + ADP (R05634, EC 2.7.1.148). Catalysed by 4-diphosphocytidyl-2-C-methyl-D-erythritol kinase: KO116_01457.
5) 2-Phospho-4-(cytidine 5'-diphospho)-2-C-methyl-D-erythritol => 2-C-Methyl-D-erythritol 2,4-cyclodiphosphate. 2-Phospho-4-(cytidine 5'-diphospho)-2-C-methyl-D-erythritol <=> 2-C-Methyl-D-erythritol 2,4-cyclodiphosphate + CMP (R05637, EC 4.6.1.12). Catalysed by 2-C-methyl-D-erythritol 2,4-cyclodiphosphate synthase: KO116_01245.
6) 2-C-Methyl-D-erythritol 2,4-cyclodiphosphate => 1-Hydroxy-2-methyl-2-butenyl 4-diphosphate. 2-C-Methyl-D-erythritol 2,4-cyclodiphosphate + 2 Reduced ferredoxin <=> 1-Hydroxy-2-methyl-2-butenyl 4-diphosphate + H2O + 2 Oxidized ferredoxin (R08689, EC 1.17.7.1). Catalysed by (E)-4-hydroxy-3-methylbut-2-enyl-diphosphate synthase: KO116_03688. Alternatively: 1-Hydroxy-2-methyl-2-butenyl 4-diphosphate + H2O + Oxidized flavodoxin <=> 2-C-Methyl-D-erythritol 2,4-cyclodiphosphate + Reduced flavodoxin (R10859, EC 1.17.7.3). Catalysed by (E)-4-hydroxy-3-methylbut-2-enyl-diphosphate synthase: KO116_03688.
7) 1-Hydroxy-2-methyl-2-butenyl 4-diphosphate => Isopentenyl diphosphate. 1-Hydroxy-2-methyl-2-butenyl 4-diphosphate + 2 Reduced ferredoxin + 2 H+ <=> Isopentenyl diphosphate + 2 Oxidized ferredoxin + H2O (R05884, EC 1.17.7.4). Catalysed by 4-hydroxy-3-methylbut-2-en-1-yl diphosphate reductase: KO116_00903.
8) Isopentenyl diphosphate <=> Dimethylallyl diphosphate. Reaction R01123. No gene is listed for this step.

## Reaction sequence 2
1) Dimethylallyl diphosphate + Isopentenyl diphosphate => Geranyl diphosphate. Dimethylallyl diphosphate + Isopentenyl diphosphate <=> Diphosphate + Geranyl diphosphate (R01658, EC 2.5.1.1). Catalysed by geranylgeranyl diphosphate synthase, type II: KO116_00337.
2) Geranyl diphosphate + Isopentenyl diphosphate => trans,trans-Farnesyl diphosphate. Geranyl diphosphate + Isopentenyl diphosphate <=> Diphosphate + trans,trans-Farnesyl diphosphate (R02003, EC 2.5.1.10). Catalysed by geranylgeranyl diphosphate synthase, type II: KO116_00337.
3) trans,trans-Farnesyl diphosphate + Isopentenyl diphosphate => Geranylgeranyl diphosphate. trans,trans-Farnesyl diphosphate + Isopentenyl diphosphate <=> Diphosphate + Geranylgeranyl diphosphate (R02061, EC 2.5.1.29). Catalysed by geranylgeranyl diphosphate synthase, type II: KO116_00337.

## Further reactions
Acetyl-CoA <=> Acetoacetyl-CoA. 2 Acetyl-CoA <=> CoA + Acetoacetyl-CoA (R00238, EC 2.3.1.9). Catalysed by acetyl-CoA C-acetyltransferase: KO116_00185, KO116_01745, KO116_03996, KO116_P100008.
(S)-3-Hydroxy-3-methylglutaryl-CoA <=> (R)-Mevalonate. (R)-Mevalonate + CoA + 2 NAD+ <=> (S)-3-Hydroxy-3-methylglutaryl-CoA + 2 NADH + 2 H+ (R02081, EC 1.1.1.88). Catalysed by hydroxymethylglutaryl-CoA reductase: KO116_00795.
trans-Anhydromevalonate 5-phosphate => Isopentenyl phosphate. trans-Anhydromevalonate 5-phosphate <=> Isopentenyl phosphate + CO2 (R12895, EC 4.1.1.126). Catalysed by flavin prenyltransferase: KO116_01903.
1-Hydroxy-2-methyl-2-butenyl 4-diphosphate => Dimethylallyl diphosphate. Dimethylallyl diphosphate + 2 Oxidized ferredoxin + H2O <=> 1-Hydroxy-2-methyl-2-butenyl 4-diphosphate + 2 Reduced ferredoxin + 2 H+ (R08210, EC 1.17.7.4). Catalysed by 4-hydroxy-3-methylbut-2-en-1-yl diphosphate reductase: KO116_00903.
trans,trans-Farnesyl diphosphate => di-trans,poly-cis-Undecaprenyl diphosphate. trans,trans-Farnesyl diphosphate + 8 Isopentenyl diphosphate <=> di-trans,poly-cis-Undecaprenyl diphosphate + 8 Diphosphate (R06447, EC 2.5.1.31). Catalysed by undecaprenyl diphosphate synthase: KO116_03788.
trans,trans-Farnesyl diphosphate => all-trans-Octaprenyl diphosphate. trans,trans-Farnesyl diphosphate + 5 Isopentenyl diphosphate <=> all-trans-Octaprenyl diphosphate + 5 Diphosphate (R09248, EC 2.5.1.90). Catalysed by octaprenyl-diphosphate synthase: KO116_04081.

This pathway is Terpenoid backbone biosynthesis - Halomonas sp. KO116.
KEGG pathway hak00900
Class: Metabolism > Metabolism of terpenoids and polyketides
